# Ziconotide Drug Metabolism Action Pathway (SMP0144032, PW145700)

Organism: Homo sapiens
Category: Metabolite Pathway / Drug Action